Cysteine Metabolism in an organism or community that the file does not name
Subsystem of CHCC6086 (Chrats-Melkonian/mi_cheese), a genome-scale metabolic model of an organism or community that the file does not name. It holds 14 reactions and 13 genes.
The model file names no subsystems; reactions are grouped by the subsystem or pathway that their identifiers have in BiGG, VMH, KEGG or MetaCyc, so a group may be only a fragment of its pathway.

1. Alanyl aminopeptidase (cys-gly), EC 3.4.13.18
   Cys-Gly + H2O -> L-Cysteine + Glycine  (cytosol)
   Genes: CHCC6086_ID_15_30 or CHCC6086_ID_32_12

2. Cysteine synthase  Thiosulfate, EC 2.5.1.47, 2.5.1.49, 4.2.99.8
   O-Acetyl-L-serine + Reduced thioredoxin + Thiosulfate <-> Acetate + L-Cysteine + H+ + Sulfite + Oxidized thioredoxin  (cytosol)
   Genes: CHCC6086_ID_32_15

3. Cysteine Desulfhydrase, EC 4.4.1.8
   L-Cysteine + H2O -> Hydrogen sulfide + Ammonium + Pyruvate  (cytosol)
   Genes: CHCC6086_ID_23_70

4. Cysteine synthase, EC 2.5.1.65
   O-Acetyl-L-serine + Hydrogen sulfide -> Acetate + L-Cysteine + H+  (cytosol)
   Genes: CHCC6086_ID_2_263 or CHCC6086_ID_32_15

5. Cysteine desulfurase
   L-Cysteine -> L-Alanine + Sulfur  (cytosol)
   Genes: CHCC6086_ID_25_36

6. Cysteine synthase, EC 2.5.1.47, 2.5.1.65
   O-Acetyl-L-serine + Hydrogen sulfide -> Acetate + L-Cysteine  (cytosol)
   Genes: CHCC6086_ID_32_15

7. Sulfite reductase  NADPH2, EC 1.8.1.2
   5 H+ + 3 NADPH + Sulfite -> 3 H2O + Hydrogen sulfide + 3 NADP+  (cytosol)
   Genes: CHCC6086_ID_6_160

8. Sulfate adenyltransferase, EC 2.7.7.4
   ATP + GTP + H2O + Sulfate -> Adenosine 5'-phosphosulfate + GDP + Phosphate + Diphosphate  (cytosol)
   Genes: CHCC6086_ID_20_19 or CHCC6086_ID_25_34

9. Adenylyl-sulfate kinase, EC 2.7.1.25
   Adenosine 5'-phosphosulfate + ATP -> ADP + H+ + 3'-Phosphoadenylyl sulfate  (cytosol)
   Genes: CHCC6086_ID_38_9

10. Phosphoadenylyl-sulfate reductase (thioredoxin), EC 1.8.4.8
   3'-Phosphoadenylyl sulfate + Reduced thioredoxin -> 2 H+ + Adenosine 3',5'-bisphosphate + Sulfite + Oxidized thioredoxin  (cytosol)
   Genes: CHCC6086_ID_19_82

11. 3',5'-bisphosphate nucleotidase, EC 3.1.3.7
   H2O + Adenosine 3',5'-bisphosphate -> AMP + Phosphate  (cytosol)

12. Serine O-acetyltransferase, EC 2.3.1.30
   Acetyl-CoA + L-Serine <-> O-Acetyl-L-serine + CoA  (cytosol)
   Genes: CHCC6086_ID_25_42

13. O-acetyl-L-serine sulfhydrylase, EC 2.5.1.47
   O-Acetyl-L-serine + Thiosulfate -> Acetate + S-Sulfo-L-cysteine  (cytosol)
   Genes: CHCC6086_ID_1_9 or CHCC6086_ID_32_15

14. S-sulfo-L-cysteine sulfite lyase
   2 Reduced glutathione + S-Sulfo-L-cysteine -> L-Cysteine + Oxidized glutathione + H+ + Sulfite  (cytosol)

Genes: CHCC6086_ID_38_9, CHCC6086_ID_32_15, CHCC6086_ID_15_30, CHCC6086_ID_32_12, CHCC6086_ID_23_70, CHCC6086_ID_25_36, CHCC6086_ID_2_263, CHCC6086_ID_19_82, CHCC6086_ID_20_19, CHCC6086_ID_25_34, CHCC6086_ID_25_42, CHCC6086_ID_1_9, CHCC6086_ID_6_160